AGORA2 Lactobacillus rhamnosus HN001: Thiamine metabolism
Organism: Lactobacillus rhamnosus HN001
12 reactions and 22 genes.
Reactions are grouped by the subsystem they have in other AGORA2 strains.

1. tRNA uracil 4-sulfurtransferase (THII)
   Adenylyl-[ThiS protein] + S-sulfanylcysteine-[IscS protein] + NADPH ⇌ AMP + HS-[IscS protein] + NADP+ + Thiocarboxy-[ThiS protein]  (cytoplasm)
   Genes: 486408.6.644_21.peg

2. Thiamine-Triphosphatase (THMTP), EC 3.6.1.28
   H2O + thiamine(1+) triphosphate(4-) → H+ + phosphate + Thiamine diphosphate  (cytoplasm)
   Genes: hisE [WP_005687498.1]

3. thiazole phosphate synthesis (THZPSN)
   ATP + L-cysteine + 1-deoxy-D-xylulose 5-phosphate + L-tyrosine → 4-Hydroxy-benzyl alcohol + 4-Methyl-5-(2-phosphoethyl)-thiazole + L-alanine + AMP + CO2 + H2O + H+ + Diphosphate  (cytoplasm)
   Genes: (WP_005684884.1 or LRH_RS07205 or WP_005685602.1 or WP_005685603.1) and unknown gene and LRH_RS10505 and unknown genes

4. thiamine-phosphate diphosphorylase (TMPPP), EC 2.5.1.3
   2-Methyl-4-amino-5-hydroxymethylpyrimidine diphosphate + 4-Methyl-5-(2-phosphoethyl)-thiazole + H+ → Diphosphate + Thiamin monophosphate  (cytoplasm)
   Genes: LRH_RS09060

5. thiamine-phosphate kinase (TMPK), EC 2.7.4.16
   ATP + Thiamin monophosphate → ADP + Thiamine diphosphate  (cytoplasm)
   Genes: WP_005685796.1 or LRH_RS06445

6. Thiamine-phosphate diphosphorylase (TMPPP_1)
   2-Methyl-4-amino-5-hydroxymethylpyrimidine diphosphate + 4-Methyl-5-[2-(phosphonooxy)ethyl]-1,3-thiazole-2-carboxylate + 2 H+ ⇌ CO2 + Diphosphate + Thiamin monophosphate  (cytoplasm)
   Genes: 486408.6.898_5.peg

7. Thiamin Pyrophosphokinase (Ec 2.7.6.2) (TMDPK)
   ATP + Thiamin → AMP + H+ + Thiamine diphosphate  (cytoplasm)
   Genes: LRH_RS12030

8. thiamine kinase (TMK), EC 2.7.1.89
   ATP + Thiamin → ADP + H+ + Thiamin monophosphate  (cytoplasm)
   Genes: WP_005685332.1

9. thiaminase (TMN), EC 3.5.99.2
   H2O + Thiamin → 4-Amino-5-hydroxymethyl-2-methylpyrimidine + 4-Methyl-5-(2-hydroxyethyl)-thiazole + H+  (cytoplasm)
   Genes: LRH_RS09045 or LRH_RS06715 or nagB [WP_005685729.1]

10. hydroxymethylpyrimidine kinase (ATP) (HMPK1), EC 2.7.1.49
   4-Amino-5-hydroxymethyl-2-methylpyrimidine + ATP → 4-Amino-2-methyl-5-phosphomethylpyrimidine + ADP + H+  (cytoplasm)
   Genes: LRH_RS09065 or LRH_RS13020

11. phosphomethylpyrimidine kinase (PMPK), EC 2.7.4.7
   4-Amino-2-methyl-5-phosphomethylpyrimidine + ATP → 2-Methyl-4-amino-5-hydroxymethylpyrimidine diphosphate + ADP  (cytoplasm)
   Genes: 486408.6.82_18.peg or 486408.6.897_18.peg

12. hydroxyethylthiazole kinase (HETZK), EC 2.7.1.50
   4-Methyl-5-(2-hydroxyethyl)-thiazole + ATP → 4-Methyl-5-(2-phosphoethyl)-thiazole + ADP + H+  (cytoplasm)
   Genes: WP_005685129.1 or LRH_RS09055